A KEGG organism pathway
Organism: Chlamydia trachomatis D/SotonD5 (Prokaryotes > Bacteria > Chlamydiota > Chlamydia)
Genes are placed on KEGG's reference pathway by orthology. The organism may not use every step.

[Interactions and regulation (reference wiring, genes placed by orthology)]
  SOTOND5_00351 [ptsI] activates SOTOND5_00352 [ptsH] by phosphorylation.
  Nitrogen is linked to SOTOND5_00299 [ptsN]/SOTOND5_00300 [ptsN] (relation type not given).

[Genes]
  SOTOND5_00351: phosphoenolpyruvate-protein phosphotransferase [K08483; EC 2.7.3.9]
  SOTOND5_00352: bifunctional PTS system fructose-specific transporter subunit IIA/HPr protein [K02784]
  SOTOND5_00299: PTS system sugar transporter subunit IIA [K02806; EC 2.7.1.-]
  SOTOND5_00300: PTS system sugar transporter subunit IIA [K02806; EC 2.7.1.-]

The pathway described above: Phosphotransferase system (PTS) - Chlamydia trachomatis D/SotonD5
KEGG pathway ctro02060
Class: Environmental Information Processing > Membrane transport

The phosphoenolpyruvate (PEP)-dependent phosphotransferase system (PTS) is a major mechanism used by bacteria for uptake of carbohydrates, particularly hexoses, hexitols, and disaccharides, where the source of energy is from PEP. The PTS consists of two general components, enzyme I (EI) and histidine phosphocarrier protein (HPr), and of membrane-bound sugar specific permeases (enzymes II). Each enzyme II (EII) complex consists of one or two hydrophobic integral membrane domains (domains C and D) and two hydrophilic domains (domains A and B). EII complexes may exist as distinct proteins or as a single multidomain protein. The PTS catalyzes the uptake of carbohydrates and their conversion into their respective phosphoesters during transport. There are four successive phosphoryl transfers in the PTS. Initial autophosphorylation of EI, using PEP as a substrate, is followed by transfer of the phosphoryl group from EI to HPr. EIIA catalyzes the self-phosphoryl transfer from HPr after which the phosphoryl group is transferred to histidine or cysteine residues of EIIB. The sugar is transported through the membrane-bound EIIC and is phosphorylated by the appropriate sugar-specific EIIB.
